Zeatin biosynthesis in Salmonella enterica subsp enterica serovar Hadar str RI 05P066
Subsystem of AGORA2 Salmonella enterica subsp enterica serovar Hadar str RI 05P066, a genome-scale metabolic model of Salmonella enterica subsp enterica serovar Hadar str RI 05P066, version 2.01. It holds 3 reactions and 3 genes.

1. 2-Isopentenyl-diphosphate:ATP delta2-isopentenyltransferase (2IPDPIPT)
   ATP + Dimethylallyl diphosphate + H+ ⇌ Isopentenyladenosine-5-triphosphate + Diphosphate  (cytosol)
   Genes: WP_000764711.1 or SEH_RS20420

2. O-Acetyl-L-serine acetate-lyase (adding N6-substituted adenine) (ASAL)
   O-Acetyl-L-serine + trans-Zeatin ⇌ Acetate + H+ + Lupinate  (cytosol)
   Genes: WP_001109233.1

3. 2-Isopentenyl-diphosphate:ADP delta2-isopentenyltransferase (IPDPIPT)
   ADP + Dimethylallyl diphosphate + H+ ⇌ Isopnetenyladenosine-5-diphosphate + Diphosphate  (cytosol)
   Genes: WP_000764711.1 or SEH_RS20420

Genes: WP_000764711.1, SEH_RS20420, WP_001109233.1